NT5046 (franciscozorrilla/melanie_screen_GEMs): Valine, leucine, and isoleucine metabolism
Organism: an organism or community that the file does not name
15 reactions and 13 genes.
The model file names no subsystems; reactions are grouped by the subsystem or pathway that their identifiers have in BiGG, VMH, KEGG or MetaCyc, so a group may be only a fragment of its pathway.

reaction | equation | compartment | EC | gene rule | PMID
Acetolactate synthase | H+ + 2 Pyruvate => (S)-2-Acetolactate + CO2 | cytosol | 2.2.1.6 | NZ_CP027002_1_1162 or NZ_CP027002_1_1163 or NZ_CP027002_1_272 or NZ_CP027002_1_892 or (NZ_CP027002_1_1163 and NZ_CP027002_1_892) or (NZ_CP027002_1_272 and NZ_CP027002_1_892) | -
Ketol-acid reductoisomerase (2,3-dihydroxy-3-methylbutanoate) | (R)-2,3-Dihydroxy-3-methylbutanoate + NADP+ <=> (S)-2-Acetolactate + H+ + NADPH | cytosol | 1.1.1.86 | NZ_CP027002_1_891 | -
Dihydroxy-acid dehydratase (2,3-dihydroxy-3-methylbutanoate) | (R)-2,3-Dihydroxy-3-methylbutanoate => 3-Methyl-2-oxobutanoate + H2O | cytosol | 4.2.1.9 | NZ_CP027002_1_271 or NZ_CP027002_1_929 | -
2-isopropylmalate synthase | 3-Methyl-2-oxobutanoate + Acetyl-CoA + H2O => 3-Carboxy-3-hydroxy-4-methylpentanoate + CoA + H+ | cytosol | 2.3.3.13 | NZ_CP027002_1_771 | -
2-isopropylmalate hydratase | 2-Isopropylmaleate + H2O <=> 3-Carboxy-3-hydroxy-4-methylpentanoate | cytosol | 4.2.1.33 | NZ_CP027002_1_1136 and NZ_CP027002_1_1137 | -
Valine transaminase | 2-Oxoglutarate + L-Valine <=> 3-Methyl-2-oxobutanoate + L-Glutamate | cytosol | 2.6.1.6 | NZ_CP027002_1_1161 | -
Isoleucine transaminase | 2-Oxoglutarate + L-Isoleucine <=> (S)-3-Methyl-2-oxopentanoate + L-Glutamate | cytosol | 2.6.1.42 | NZ_CP027002_1_1161 | -
Leucine transaminase | 2-Oxoglutarate + L-Leucine <=> 4-Methyl-2-oxopentanoate + L-Glutamate | cytosol | 2.6.1.67 | NZ_CP027002_1_1161 | -
3-isopropylmalate dehydrogenase | 3-Carboxy-2-hydroxy-4-methylpentanoate + NAD+ => 3-Carboxy-4-methyl-2-oxopentanoate + H+ + NADH | cytosol | 1.1.1.85 | NZ_CP027002_1_270 | -
2-Oxo-4-methyl-3-carboxypentanoate decarboxylation | 3-Carboxy-4-methyl-2-oxopentanoate + H+ => 4-Methyl-2-oxopentanoate + CO2 | cytosol | 1.1.1.85 | NZ_CP027002_1_270 (can also be spontaneous) | -
3-isopropylmalate dehydratase | 3-Carboxy-2-hydroxy-4-methylpentanoate <=> 2-Isopropylmaleate + H2O | cytosol | 4.2.1.33 | NZ_CP027002_1_1136 and NZ_CP027002_1_1137 | -
L-threonine deaminase | L-Threonine => 2-Oxobutanoate + Ammonium | cytosol | 4.3.1.19 | NZ_CP027002_1_398 | -
2-aceto-2-hydroxybutanoate synthase | 2-Oxobutanoate + H+ + Pyruvate => (S)-2-Aceto-2-hydroxybutanoate + CO2 | cytosol | 2.2.1.6 | NZ_CP027002_1_1162 or NZ_CP027002_1_1163 or NZ_CP027002_1_272 or NZ_CP027002_1_892 or (NZ_CP027002_1_1163 and NZ_CP027002_1_892) or (NZ_CP027002_1_272 and NZ_CP027002_1_892) | -
Ketol-acid reductoisomerase (2-Acetolactate) | (S)-2-Aceto-2-hydroxybutanoate + H+ + NADPH <=> (R)-2,3-Dihydroxy-3-methylpentanoate + NADP+ | cytosol | 1.1.1.86 | NZ_CP027002_1_891 | -
Dihydroxy-acid dehydratase (2,3-dihydroxy-3-methylpentanoate) | (R)-2,3-Dihydroxy-3-methylpentanoate => (S)-3-Methyl-2-oxopentanoate + H2O | cytosol | 4.2.1.9 | NZ_CP027002_1_271 or NZ_CP027002_1_929 | -